Organism: Mus musculus
Category: Metabolite Pathway / Metabolic
Propagated by homology from PW035409

## Reactions among these elements
1. Dihydroxyacetone phosphate + NADH => Glycerol 3-phosphate + NAD; enzyme: Glycerol-3-phosphate dehydrogenase [NAD(+)], cytoplasmic (Gpd1)
2. Gondoyl-CoA + Glycerol 3-phosphate => Coenzyme A + LysoPA(20:1(11Z)/0:0); enzyme: Glycerol-3-phosphate acyltransferase (Gpam)
3. LysoPA(20:1(11Z)/0:0) + Nervonoyl-CoA => Coenzyme A + PA(20:1(11Z)/24:1(15Z)); enzyme: 1-Acyl-sn-glycerol-3-phosphate acyltransferase (Agpat2)
4. PA(20:1(11Z)/24:1(15Z)) + Water => DG(20:1(11Z)/24:1(15Z)/0:0) + Phosphate; enzyme: Phosphatidate phosphatase (Lpin1)
5. DG(20:1(11Z)/24:1(15Z)/0:0) + Dihomo-γ-Linolenoyl-CoA => TG(20:1(11Z)/24:1(15Z)/20:3(8Z,11Z,14Z)) + Coenzyme A; enzyme: Diacylglycerol O-acyltransferase

## Proteins
Glycerol-3-phosphate dehydrogenase [NAD(+)], cytoplasmic (Gpd1, P13707); Glycerol-3-phosphate dehydrogenase [NAD(+)], cytoplasmic (Gpd1, Q5DTS5); Glycerol-3-phosphate acyltransferase; 1-acyl-sn-glycerol-3-phosphate acyltransferase

## Genes in the diagram
Gpam, Agpat1, Lpin1, Dgat1

## Metabolites
Coenzyme A; DG(20:1(11Z)/24:1(15Z)/0:0); Dihomo-γ-Linolenoyl-CoA; Dihydroxyacetone phosphate; Glycerol 3-phosphate; Gondoyl-CoA; Hydrogen Ion; LysoPA(20:1(11Z)/0:0); NAD; NADH; Nervonoyl-CoA; PA(20:1(11Z)/24:1(15Z)); Phosphate; TG(20:1(11Z)/24:1(15Z)/20:3(8Z,11Z,14Z)); Water

## Description
A triglyceride (TG, triacylglycerol, TAG, or triacylglyceride) is an ester derived from glycerol and three fatty acids. Triglycerides are the main constituents of body fat in humans and other animals, as well as vegetable fat. They are also present in the blood to enable the bidirectional transference of adipose fat and blood glucose from the liver, and are a major component of human skin oils. (Wikipedia) De novo biosynthesis of triglycerides is also known as the phosphatidic acid pathway, and it is mainly associated with the liver and adipose tissue. All membrane-localized enzymes are coloured dark green in the image. First, dihydroxyacetone phosphate (or glycerone phosphate) from glycolysis is used by the cytosolic enzyme glycerol-3-phosphate dehydrogenase [NAD(+)] to synthesize sn-glycerol 3-phosphate. Second, the mitochondrial outer membrane enzyme glycerol-3-phosphate acyltransferase esterifies an acyl-group to the sn-1 position of sn-glycerol 3-phosphate to form 1-acyl-sn-glycerol 3-phosphate (lysophosphatidic acid or LPA). The next three steps are localized to the endoplasmic reticulum membrane. The enzyme 1-acyl-sn-glycerol-3-phosphate acyltransferase converts LPA into phosphatidic acid (1,2-diacyl-sn-glycerol 3-phosphate) by esterifying an acyl-group to the sn-2 position of the glycerol backbone. Next, magnesium-dependent phosphatidate phosphatase catalyzes the conversion of phosphatidic acid into diacylglycerol. Last, the enzyme diacylglycerol O-acyltransferase synthesizes triacylglycerol from diacylglycerol and a fatty acyl-CoA.

## References
PMID 3027100, PMID 3755721, PMID 3015943, PMID 1721057, PMID 16682971, PMID 16141072, PMID 9299423, PMID 14656967, PMID 15367102, PMID 11792863, PMID 11138012, PMID 9789033

Pathway: De Novo Triacylglycerol Biosynthesis TG(20:1(11Z)/24:1(15Z)/20:3(8Z,11Z,14Z)) (SMP0140990, PW142658)